Vibrio_parahaemolyticus_RIMD_2210633_SEED_model (yw595/SEED): Heme and Siroheme Biosynthesis
Organism: Vibrio parahaemolyticus RIMD 2210633
12 reactions and 13 genes.

1. S-Adenosyl-L-methionine:uroporphyrin-III C-methyltransferase, EC 4.99.1.4
   2 H+ + Siroheme <=> Sirohydrochlorin + Fe2+  (cytosol)
   Genes: peg.1619

2. Protoporphyrin ferro-lyase, EC 4.99.1.1
   Protoporphyrin + Fe2+ <=> Heme + 2 H+  (cytosol)
   Genes: peg.823

3. L-glutamate-semialdehyde: NADP+, EC 1.2.1.70
   NADPH + H+ + L-Glutamyl-tRNA-Glu <=> NADP + L-Glutamate1-semialdehyde + tRNA-Glu  (cytosol)
   Genes: peg.742

4. (S)-4-Amino-5-oxopentanoate 4,5-aminomutase, EC 5.4.3.8
   5-Aminolevulinate <=> L-Glutamate1-semialdehyde  (cytosol)
   Genes: peg.2475

5. 5-Aminolevulinate hydro-lyase(adding 5-aminolevulinate and, EC 4.2.1.24
   2 5-Aminolevulinate => 2 H2O + H+ + Porphobilinogen  (cytosol)
   Genes: peg.104

6. Porphobilinogen ammonia-lyase (polymerizing), EC 4.3.1.8
   H2O + 4 Porphobilinogen => 4 NH3 + Hydroxymethylbilane  (cytosol)
   Genes: peg.2988

7. Hydroxymethylbilane hydro-lyase(cyclizing), EC 4.2.1.75
   Hydroxymethylbilane <=> H2O + UroporphyrinogenIII  (cytosol)
   Genes: peg.2989

8. Uroporphyrinogen-III carboxy-lyase, EC 4.1.1.37
   4 H+ + UroporphyrinogenIII <=> 4 CO2 + CoproporphyrinogenIII  (cytosol)
   Genes: peg.2916

9. Coproporphyrinogen:oxygen oxidoreductase(decarboxylating), EC 1.3.3.3
   O2 + 2 H+ + CoproporphyrinogenIII <=> 2 H2O + 2 CO2 + ProtoporphyrinogenIX  (cytosol)
   Genes: peg.3034

10. coproporphyrinogen-III:S-adenosyl-L-methionine, EC 1.3.99.22
   2 S-Adenosyl-L-methionine + CoproporphyrinogenIII <=> 2 CO2 + 2 L-Methionine + ProtoporphyrinogenIX + 2 5'-Deoxyadenosine  (cytosol)
   Genes: peg.115

11. S-Adenosyl-L-methionine:uroporphyrin-III C-methyltransferase, EC 2.1.1.107
   2 S-Adenosyl-L-methionine + UroporphyrinogenIII <=> 2 S-Adenosyl-homocysteine + 2 H+ + Precorrin 2  (cytosol)
   Genes: (peg.291) or (peg.4064) or (peg.4144)

12. Uroporphyrinogen I carboxy-lyase, EC 4.1.1.37
   4 H+ + UroporphyrinogenI <=> 4 CO2 + CoproporphyrinogenI  (cytosol)
   Genes: peg.2916

Genes: peg.1619, peg.2916, peg.2988, peg.742, peg.823, peg.104, peg.2989, peg.3034, peg.291, peg.4064, peg.4144, peg.115, peg.2475